NP_bin_50_pep (JianfengLiu1/Biohydrogen_GEMs_iMeta): Transport, extracellular
Organism: an organism or community that the file does not name
16 reactions and 4 genes.
The model file names no subsystems; reactions are grouped by the subsystem or pathway that their identifiers have in BiGG, VMH, KEGG or MetaCyc, so a group may be only a fragment of its pathway.

reaction | equation | compartment | EC | gene rule | PMID
Acetaldehyde reversible transport | Acetaldehyde [extracellular space] <=> Acetaldehyde [cytosol] | several | - | none (spontaneous) | -
Benzoate transport (diffusion) | Benzoate [extracellular space] <=> Benzoate [cytosol] | several | - | none (spontaneous) | -
CO2 transporter via diffusion | CO2 [extracellular space] <=> CO2 [cytosol] | several | - | none (spontaneous) | -
Deoxyadenosine transport in via proton symport | Deoxyadenosine [extracellular space] + H+ [extracellular space] => Deoxyadenosine [cytosol] + H+ [cytosol] | several | - | - | -
Iron  II  transport | Fe2+ [extracellular space] => Fe2+ [cytosol] | several | - | NP_bin_50_GM000684 or NP_bin_50_GM001276 | -
Guanine reversible transport via proton symport | Guanine [extracellular space] + H+ [extracellular space] => Guanine [cytosol] + H+ [cytosol] | several | - | NP_bin_50_GM000805 | -
H2O transport via diffusion | H2O [extracellular space] <=> H2O [cytosol] | several | - | none (spontaneous) | -
Hypoxanthine reversible transport via proton symport | H+ [extracellular space] + Hypoxanthine [extracellular space] => H+ [cytosol] + Hypoxanthine [cytosol] | several | - | NP_bin_50_GM000805 | -
Nicotinic acid transport | Nicotinate [extracellular space] <=> Nicotinate [cytosol] | several | - | NP_bin_50_GM000606 | -
Spermidine transport in via proton antiport | H+ [extracellular space] + Spermidine [cytosol] => H+ [cytosol] + Spermidine [extracellular space] | several | - | - | -
Boundary reactions, cytosol, both ways: Carbon monoxide; L-Citrulline.
Boundary reactions, extracellular space, enters the system: Reduced glutathione.
Boundary reactions, extracellular space, both ways: Nicotinamide; Octadecenoate (n-C18:1); Urea.

Genes: NP_bin_50_GM000684, NP_bin_50_GM001276, NP_bin_50_GM000805, NP_bin_50_GM000606